One subsystem of AGORA 1.03 Cronobacter sakazakii ATCC BAA-894, a genome-scale metabolic model of Cronobacter sakazakii ATCC BAA-894: 9 reactions and 7 genes.

1. acetyl-CoA C-acyltransferase (butanoyl-CoA) (r), EC 2.3.1.16, 2.3.1.9
   Acetyl-CoA + Butanoyl-CoA <-> 3-Oxohexanoyl-CoA + Coenzyme A  (cytosol)
   Genes: (g.683.peg.3095 or g.683.peg.2494) or (g.683.peg.2494 or g.683.peg.3926)

2. acetyl-CoA C-acyltransferase (hexanoyl-CoA) (r), EC 2.3.1.9
   Acetyl-CoA + Hexanoyl-CoA (n-C6:0CoA) <-> 3-Oxooctanoyl-CoA + Coenzyme A  (cytosol)
   Genes: g.683.peg.3095 or g.683.peg.2494

3. acetyl-CoA C-acyltransferase (octanoyl-CoA) (r), EC 2.3.1.16, 2.3.1.9
   Acetyl-CoA + Octanoyl-CoA (n-C8:0CoA) <-> 3-Oxodecanoyl-CoA + Coenzyme A  (cytosol)
   Genes: g.683.peg.2494 or g.683.peg.3095

4. acetyl-CoA C-acyltransferase (decanoyl-CoA) (r), EC 2.3.1.9
   Acetyl-CoA + Decanoyl-CoA (n-C10:0CoA) <-> 3-Oxododecanoyl-CoA + Coenzyme A  (cytosol)
   Genes: g.683.peg.2494 or g.683.peg.3095

5. acetyl-CoA C-acyltransferase (dodecanoyl-CoA) (r), EC 2.3.1.16, 2.3.1.9
   Acetyl-CoA + Dodecanoyl-CoA (n-C12:0CoA) <-> 3-Oxotetradecanoyl-CoA + Coenzyme A  (cytosol)
   Genes: g.683.peg.3095 or g.683.peg.2494

6. acetyl-CoA C-acyltransferase (tetradecanoyl-CoA) (r), EC 2.3.1.155, 2.3.1.16, 2.3.1.9
   Acetyl-CoA + Tetradecanoyl-CoA (n-C14:0CoA) <-> 3-oxopalmitoyl-CoA(4-) + Coenzyme A  (cytosol)
   Genes: g.683.peg.3095 or g.683.peg.2494

7. fatty-acyl-ACP hydrolase, EC 3.1.2.21
   Water + Octanoyl-ACP (n-C8:0ACP) -> acyl carrier protein + proton + octanoate (n-C8:0)  (cytosol)
   Genes: g.683.peg.4006

8. Acetyl Coenzyme A Acp Transacylase, EC 2.3.1.-, 2.3.1.179, 2.3.1.180
   acyl carrier protein + Acetyl-CoA <-> Acetyl-ACP + Coenzyme A  (cytosol)
   Genes: g.683.peg.1884 and g.683.peg.1590

9. Malonyl Coenzyme A-Acp Transacylase, EC 2.3.1.-, 2.3.1.0, 2.3.1.39
   acyl carrier protein + Malonyl-CoA <-> Coenzyme A + Malonyl-[acyl-carrier protein]  (cytosol)
   Genes: g.683.peg.1760

Genes: g.683.peg.3095, g.683.peg.2494, g.683.peg.3926, g.683.peg.1884, g.683.peg.1590, g.683.peg.4006, g.683.peg.1760

Subsystem: Fatty acid oxidation